Fatty acid elongation in Clostridium botulinum (strain Eklund 17B / Type B)
Subsystem of Path2Models BMID000000140673, a genome-scale metabolic model of Clostridium botulinum (strain Eklund 17B / Type B). It holds 2 reactions and 4 genes.
The model assigns no subsystems; reactions are grouped by the KEGG pathway of their KEGG reaction, so a group may be only a fragment of its pathway. Arrows are two-way because the pipeline did not curate directions.

1. butanoyl-CoA:acetyl-CoA C-butanoyltransferase (MNXR343_i), EC 2.3.1.155, 2.3.1.16, 2.3.1.9
   CoA + 3-oxohexanoyl-CoA <=> acetyl-CoA(4-) + butanoyl-CoA  (intracellular)
   Genes: CLL_A0490

2. trans-Hex-2-enoyl-CoA reductase (MNXR11078_i), EC 1.3.1.38, 1.3.1.8
   H(+) + NADPH + trans-hex-2-enoyl-CoA <=> NADP(+) + hexanoyl-CoA  (intracellular)
   Genes: CLL_A0374 or CLL_A1365 or CLL_A1988